glycolysis III (from glucose) in an organism or community that the file does not name
Subsystem of Coproplasma_avistercoris_corn_gapFilled_adapted (ParkinsonLab/Chicken_microbiome), a genome-scale metabolic model of an organism or community that the file does not name. It holds 35 reactions and 8 genes.

reaction | equation | compartment | EC | gene rule | PMID
ATP:pyruvate 2-O-phosphotransferase | H+ + ADP + Phosphoenolpyruvate => Pyruvate + ATP | cytosol | 2.7.1.40 | k141_741_13626_15041 | -
GTP:pyruvate 2-O-phosphotransferase | H+ + Phosphoenolpyruvate + GDP => Pyruvate + GTP | cytosol | 2.7.1.40 | k141_741_13626_15041 | -
UTP:pyruvate 2-O-phosphotransferase | H+ + UDP + Phosphoenolpyruvate => Pyruvate + UTP | cytosol | 2.7.1.40 | k141_741_13626_15041 | -
UTP:D-fructose-6-phosphate 1-phosphotransferase | UTP + D-fructose-6-phosphate => H+ + UDP + D-fructose-1,6-bisphosphate | cytosol | 2.7.1.11 | k141_261_5882_6838 or k141_307_11396_10335 | -
D-fructose-1,6-bisphosphate D-glyceraldehyde-3-phosphate-lyase (glycerone-phosphate-forming) | D-fructose-1,6-bisphosphate <=> Glyceraldehyde3-phosphate + Glycerone-phosphate | cytosol | 4.1.2.13, 4.1.2.7 | - | -
D-glyceraldehyde-3-phosphate aldose-ketose-isomerase | Glyceraldehyde3-phosphate <=> Glycerone-phosphate | cytosol | 5.3.1.1 | k141_735_14973_15704 | -
Sedoheptulose 1,7-bisphosphate D-glyceraldehyde-3-phosphate-lyase | Sedoheptulose 1,7-bisphosphate <=> Glycerone-phosphate + D-Erythrose4-phosphate | cytosol | 4.1.2.13, 4.1.2.7 | - | -
D-Fructose 1-phosphate D-glyceraldehyde-3-phosphate-lyase | D-fructose-1-phosphate <=> Glycerone-phosphate + D-Glyceraldehyde | cytosol | 4.1.2.13, 4.1.2.7 | - | -
beta-D-fructose-1,6-bisphosphate D-glyceraldehyde-3-phosphate-lyase (glycerone-phosphate-forming) | 1,6-di-O-phosphonato-beta-D-fructofuranose <=> Glyceraldehyde3-phosphate + Glycerone-phosphate | cytosol | 4.1.2.13, 4.1.2.7 | - | -
UTP:Sedoheptulose 7-phosphate 1-phosphotransferase | UTP + Sedoheptulose7-phosphate => H+ + UDP + Sedoheptulose 1,7-bisphosphate | cytosol | 2.7.1.11 | k141_261_5882_6838 or k141_307_11396_10335 | -
UTP:D-Tagatose 6-phosphate 1-phosphotransferase | UTP + D-Tagatose 6-phosphate => H+ + UDP + D-Tagatose 1,6-biphosphate | cytosol | 2.7.1.11 | k141_261_5882_6838 or k141_307_11396_10335 | -
UTP:D-fructose-6-phosphate 1-phosphotransferase | UTP + 6-O-phosphonato-beta-D-fructofuranose => H+ + UDP + 1,6-di-O-phosphonato-beta-D-fructofuranose | cytosol | 2.7.1.11 | k141_261_5882_6838 or k141_307_11396_10335 | -
D-glucose-6-phosphate aldose-ketose-isomerase | D-glucose-6-phosphate <=> D-fructose-6-phosphate | cytosol | 5.3.1.9 | k141_691_5451_4084 | -
ATP:D-fructose-6-phosphate 1-phosphotransferase | ATP + D-fructose-6-phosphate => H+ + ADP + D-fructose-1,6-bisphosphate | cytosol | 2.7.1.11 | k141_261_5882_6838 or k141_307_11396_10335 | -
CTP:D-fructose-6-phosphate 1-phosphotransferase | CTP + D-fructose-6-phosphate => H+ + CDP + D-fructose-1,6-bisphosphate | cytosol | 2.7.1.11 | k141_261_5882_6838 or k141_307_11396_10335 | -
CTP:pyruvate 2-O-phosphotransferase | H+ + Phosphoenolpyruvate + CDP => Pyruvate + CTP | cytosol | 2.7.1.40 | k141_741_13626_15041 | -
CTP:Sedoheptulose 7-phosphate 1-phosphotransferase | CTP + Sedoheptulose7-phosphate => H+ + CDP + Sedoheptulose 1,7-bisphosphate | cytosol | 2.7.1.11 | k141_261_5882_6838 or k141_307_11396_10335 | -
CTP:D-Tagatose 6-phosphate 1-phosphotransferase | CTP + D-Tagatose 6-phosphate => H+ + CDP + D-Tagatose 1,6-biphosphate | cytosol | 2.7.1.11 | k141_261_5882_6838 or k141_307_11396_10335 | -
CTP:D-fructose-6-phosphate 1-phosphotransferase | CTP + 6-O-phosphonato-beta-D-fructofuranose => H+ + CDP + 1,6-di-O-phosphonato-beta-D-fructofuranose | cytosol | 2.7.1.11 | k141_261_5882_6838 or k141_307_11396_10335 | -
ITP:D-fructose-6-phosphate 1-phosphotransferase | ITP + D-fructose-6-phosphate => H+ + IDP + D-fructose-1,6-bisphosphate | cytosol | 2.7.1.11 | k141_261_5882_6838 or k141_307_11396_10335 | -
ITP:pyruvate 2-O-phosphotransferase | H+ + Phosphoenolpyruvate + IDP => Pyruvate + ITP | cytosol | 2.7.1.40 | k141_741_13626_15041 | -
ITP:Sedoheptulose 7-phosphate 1-phosphotransferase | ITP + Sedoheptulose7-phosphate => H+ + IDP + Sedoheptulose 1,7-bisphosphate | cytosol | 2.7.1.11 | k141_261_5882_6838 or k141_307_11396_10335 | -
ITP:D-Tagatose 6-phosphate 1-phosphotransferase | ITP + D-Tagatose 6-phosphate => H+ + IDP + D-Tagatose 1,6-biphosphate | cytosol | 2.7.1.11 | k141_261_5882_6838 or k141_307_11396_10335 | -
ITP:D-fructose-6-phosphate 1-phosphotransferase | ITP + 6-O-phosphonato-beta-D-fructofuranose => H+ + IDP + 1,6-di-O-phosphonato-beta-D-fructofuranose | cytosol | 2.7.1.11 | k141_261_5882_6838 or k141_307_11396_10335 | -
beta-D-Glucose 6-phosphate ketol-isomerase | beta-D-Glucose 6-phosphate <=> D-fructose-6-phosphate | cytosol | 5.3.1.9 | k141_691_5451_4084 | -
dATP:pyruvate 2-O-phosphotransferase | H+ + Phosphoenolpyruvate + dADP => Pyruvate + dATP | cytosol | 2.7.1.40 | k141_741_13626_15041 | -
2-Phospho-D-glycerate 2,3-phosphomutase | 2-Phospho-D-glycerate <=> 3-Phosphoglycerate | cytosol | 5.4.2.12 | k141_735_15789_17336 | -
ATP:3-phospho-D-glycerate 1-phosphotransferase | ATP + 3-Phosphoglycerate <=> ADP + 1,3-Bisphospho-D-glycerate | cytosol | 2.7.2.3 | k141_735_12685_13941 | -
ATP:Sedoheptulose 7-phosphate 1-phosphotransferase | ATP + Sedoheptulose7-phosphate => H+ + ADP + Sedoheptulose 1,7-bisphosphate | cytosol | 2.7.1.11 | k141_261_5882_6838 or k141_307_11396_10335 | -
dGTP:pyruvate 2-O-phosphotransferase | H+ + Phosphoenolpyruvate + dGDP => Pyruvate + dGTP | cytosol | 2.7.1.40 | k141_741_13626_15041 | -
NTP:pyruvate O2-phosphotransferase | H+ + Phosphoenolpyruvate + NDP => Pyruvate + NTP | cytosol | 2.7.1.40 | k141_741_13626_15041 | -
alpha-D-Glucose 6-phosphate ketol-isomerase | D-glucose-6-phosphate <=> beta-D-Glucose 6-phosphate | cytosol | 5.3.1.9 | k141_691_5451_4084 | -
ATP:D-tagatose-6-phosphate 1-phosphotransferase | ATP + D-Tagatose 6-phosphate => H+ + ADP + D-Tagatose 1,6-biphosphate | cytosol | 2.7.1.11 | k141_261_5882_6838 or k141_307_11396_10335 or k141_424_553_1446 | -
alpha-D-Glucose 6-phosphate ketol-isomerase | 6-O-phosphonato-alpha-D-glucopyranose <=> 6-O-phosphonato-beta-D-fructofuranose | cytosol | 5.3.1.9 | k141_691_5451_4084 | -
ATP:D-fructose-6-phosphate 1-phosphotransferase | ATP + 6-O-phosphonato-beta-D-fructofuranose => H+ + ADP + 1,6-di-O-phosphonato-beta-D-fructofuranose | cytosol | 2.7.1.11 | k141_261_5882_6838 or k141_307_11396_10335 | -

Genes: k141_741_13626_15041, k141_261_5882_6838, k141_307_11396_10335, k141_691_5451_4084, k141_735_14973_15704, k141_735_12685_13941, k141_735_15789_17336, k141_424_553_1446